Organism: Bos taurus
Category: Metabolic

Summary:
A triglyceride (TG, triacylglycerol, TAG, or triacylglyceride) is an ester derived from glycerol and three fatty acids. Triglycerides are the main constituents of body fat in humans and other animals, as well as vegetable fat. They are also present in the blood to enable the bidirectional transference of adipose fat and blood glucose from the liver, and are a major component of human skin oils (Wikipedia). De novo biosynthesis of triglycerides is also known as the phosphatidic acid pathway, and it is mainly associated with the liver and adipose tissue. All membrane-localized enzymes are coloured dark green in the image. First, dihydroxyacetone phosphate (or glycerone phosphate) from glycolysis is used by the cytosolic enzyme glycerol-3-phosphate dehydrogenase [NAD(+)] to synthesize sn-glycerol 3-phosphate. Second, the mitochondrial outer membrane enzyme glycerol-3-phosphate acyltransferase esterifies an acyl-group to the sn-1 position of sn-glycerol 3-phosphate to form 1-acyl-sn-glycerol 3-phosphate (lysophosphatidic acid or LPA). The next three steps are localized to the endoplasmic reticulum membrane. The enzyme 1-acyl-sn-glycerol-3-phosphate acyltransferase converts LPA into phosphatidic acid (1,2-diacyl-sn-glycerol 3-phosphate) by esterifying an acyl-group to the sn-2 position of the glycerol backbone. Next, magnesium-dependent phosphatidate phosphatase catalyzes the conversion of phosphatidic acid into diacylglycerol. Last, the enzyme diacylglycerol O-acyltransferase synthesizes triacylglycerol from diacylglycerol and a fatty acyl-CoA.

Reactions:
1. NADH + Dihydroxyacetone phosphate + Hydrogen Ion => NAD + Glycerol 3-phosphate; enzyme: Glycerol-3-phosphate dehydrogenase [NAD(+)], cytoplasmic (GPD1)
2. Isodocosanoyl-CoA + Glycerol 3-phosphate => Coenzyme A + LPA(i-22:0/0:0); enzyme: Dihydroxyacetone phosphate acyltransferase (GNPAT)
3. Transport: LPA(i-22:0/0:0) [Mitochondrial Outer Membrane] => LPA(i-22:0/0:0) [Endoplasmic Reticulum Membrane]
4. LPA(i-22:0/0:0) + Pentadecanoyl-CoA => Coenzyme A + PA(i-22:0/15:0); enzyme: 1-acyl-sn-glycerol-3-phosphate acyltransferase alpha (AGPAT1)
5. Water + PA(i-22:0/15:0) => DG(i-22:0/15:0/0:0) + Phosphate; enzyme: Lipin 1 (LPIN1)
6. DG(i-22:0/15:0/0:0) + Isotetradecanoyl-CoA => Coenzyme A + TG(i-22:0/15:0/i-14:0); enzyme: Diacylglycerol O-acyltransferase 1 (DGAT1)

Linked pathways:
Glycolysis via Dihydroxyacetone phosphate

Proteins:
Glycerol-3-phosphate dehydrogenase [NAD(+)], cytoplasmic (GPD1, Q5EA88); Dihydroxyacetone phosphate acyltransferase (GNPAT, A4IF87); Lipin 1 (LPIN1, E1BPE8); Diacylglycerol O-acyltransferase 1 (DGAT1, Q8MK44); 1-acyl-sn-glycerol-3-phosphate acyltransferase alpha (AGPAT1, Q95JH2)

Metabolites:
Coenzyme A; DG(i-22:0/15:0/0:0); Dihydroxyacetone phosphate; Glycerol 3-phosphate; Hydrogen Ion; Isodocosanoyl-CoA; Isotetradecanoyl-CoA; LPA(i-22:0/0:0); NAD; NADH; PA(i-22:0/15:0); Pentadecanoyl-CoA; Phosphate; TG(i-22:0/15:0/i-14:0); Water

Pathway: De Novo Triacylglycerol Biosynthesis TG(i-22:0/15:0/i-14:0) (SMP0111546, PW112589)